Glutathione metabolism in Campylobacter upsaliensis
Subsystem of 28080.85 (emmamglass/PATHGENN), a genome-scale metabolic model of Campylobacter upsaliensis. It holds 5 reactions and 4 genes.
The model file names no subsystems; reactions are grouped by the subsystem or pathway that their identifiers have in BiGG, VMH, KEGG or MetaCyc, so a group may be only a fragment of its pathway.
The model names genes by KEGG entries, such as cux:CUP3940_1161. These are probably homologs, not this organism's own genes.

reaction | equation | compartment | EC | gene rule | PMID
rxn31689_c: Cytosol Aminopeptidase | R-S-Cysteinylglycine + H2O ⇌ Glycine + R-S-Alanine | cytosol | 3.4.11.1, 3.4.11.2, 3.4.11.23 | cux:CUP3940_1161 or cux:CUP3940_0647 | -
rxn32991_c: L-cysteinylglycine dipeptidase | Cys-Gly + H2O ⇌ L-Cysteine + Glycine | cytosol | 3.4.11.1, 3.4.11.2, 3.4.11.23 | cux:CUP3940_1161 or cux:CUP3940_0647 | -
rxn33806_c: Isocitrate Dehydrogenase (Nadp+) | NADP + Isocitrate → NADPH + CO2 + 2-Oxoglutarate | cytosol | 1.1.1.42 | cux:CUP3940_0788 | -
rxn01403_c: gamma-L-Glutamyl-L-cysteinyl-glycine:spermidine ligase (ADP-forming) | ATP + GSH + Spermidine → Glutathionylspermidine + ADP + Phosphate + H+ | cytosol | 6.3.1.8, 6.3.1.9 | gni:GNIT_0241 | -
rxn01404_c: gamma-L-Glutamyl-L-cysteinyl-glycine:spermidine amidase | H2O + Glutathionylspermidine ⇌ GSH + Spermidine | cytosol | 3.5.1.-, 3.5.1.78 | gni:GNIT_0241 | -